1-Acyl-sn-glycero-3-phosphoglycerol (N-C18:1) metabolism (SMP0697491)

Organism: Leminorella grimontii
Category: Metabolite Pathway / Metabolic
Propagated by homology from SMP0653510

Description
The metabolism of 1-Acyl-sn-glycero-3-phosphoethanolamine compounds represents a tightly coordinated sequence of biosynthetic and degradative processes that connect lipid metabolism with central carbon pathways such as glycolysis. The pathway typically begins with the formation of glycerol 3-phosphate, generated through the NADPH-dependent reduction of dihydroxyacetone phosphate (DHAP) by glycerol-3-phosphate dehydrogenase, linking the lipid pathway to glycolytic intermediates. This glycerol 3-phosphate then serves as a foundational scaffold for phospholipid biosynthesis. In the first acylation step, glycerol-3-phosphate acyltransferase transfers an acyl group from a corresponding acyl-CoA (such as lauroyl-, myristoyl-, or palmitoyl-CoA) to the sn-1 position, producing a lysophosphatidic acid (LysoPA) species. A second acyl chain, typically unsaturated, is added at the sn-2 position by 1-acylglycerol-3-phosphate O-acyltransferase, forming a fully acylated phosphatidic acid (PA). This PA is then activated by CDP-diglyceride synthetase using cytidine triphosphate (CTP) to yield CDP-diacylglycerol (CDP-DG), a key intermediate in the biosynthesis of phospholipids. Through the action of phosphatidylserine synthase, L-serine is incorporated to form phosphatidylserine (PS), which is subsequently decarboxylated by phosphatidylserine decarboxylase to produce phosphatidylethanolamine (PE). This PE can then undergo N-acylation of its ethanolamine headgroup, catalyzed by phospholipase A1, which transfers an additional acyl group (often saturated) from an acyl-CoA to form 1-Acyl-sn-glycero-3-phosphoethanolamine (N-acyl-PE). At this point, the N-acyl-PE molecule may function as a membrane-associated signaling or structural lipid. However, it can also be routed back into central metabolism. Glycerophosphoryl diester phosphodiesterase hydrolyzes the compound to yield 1-acyl-sn-glycerol 3-phosphate, ethanolamine, and a proton. The liberated ethanolamine is further catabolized by ethanolamine ammonia-lyase, which converts it into acetaldehyde and ammonia. Acetaldehyde is then oxidized by acetaldehyde dehydrogenase in the presence of NAD⁺ and Coenzyme A to form acetyl-CoA, a core metabolic intermediate that feeds directly into the TCA cycle or glycolysis via the acetyl-CoA.